iNovo_base_2022 (GLBRC/iNovo): Alanine, aspartate and glutamate metabolism
Organism: an organism or community that the file does not name
10 reactions and 16 genes.
The model file names no subsystems; reactions are grouped by the subsystem or pathway that their identifiers have in BiGG, VMH, KEGG or MetaCyc, so a group may be only a fragment of its pathway.

1. L-alanine:NAD+ oxidoreductase (deaminating)
   Pyruvate + Ammonia + NADH + H+ => Alanine + NAD+ + H2O  (cytosol)
   Genes: SARO_RS08430
   KEGG R00396

2. L-aspartate:ammonia ligase (AMP-forming)
   ATP + L-Aspartate + Ammonia <=> Adenosine 5'-monophosphate + Diphosphate + Asparagine  (cytosol)
   Genes: SARO_RS02730 or SARO_RS11710 or SARO_RS16455
   KEGG R00483

3. (S)-1-pyrroline-5-carboxylate:NAD+ oxidoreductase
   (S)-1-Pyrroline-5-carboxylate + NAD+ + 2 H2O <=> L-glutamate + NADH + H+  (cytosol)
   Genes: SARO_RS06005 or SARO_RS12150
   KEGG R00707

4. L-glutamate:NAD+ oxidoreductase (transaminating)
   2 L-glutamate + NAD+ => L-glutamine + 2-Oxoglutarate + NADH + H+  (cytosol)
   Genes: SARO_RS16125 or SARO_RS16130
   KEGG R00093

5. L-glutamate:NAD+ oxidoreductase (deaminating)
   L-glutamate + NAD+ + H2O <=> 2-Oxoglutarate + Ammonia + NADH + H+  (cytosol)
   Genes: SARO_RS01055 or SARO_RS06365
   KEGG R00243

6. L-Aspartate:2-oxoglutarate aminotransferase
   L-Aspartate + 2-Oxoglutarate <=> Oxaloacetate + L-glutamate  (cytosol)
   Genes: SARO_RS02235 or SARO_RS02050
   KEGG R00355

7. L-Glutamate:ammonia ligase (ADP-forming)
   ATP + L-glutamate + Ammonia => ADP + Orthophosphate + L-glutamine  (cytosol)
   Genes: SARO_RS05525 or SARO_RS13155
   KEGG R00253

8. L-glutamine:D-fructose-6-phosphate isomerase
   L-glutamine + beta-D-Fructose 6-phosphate <=> L-glutamate + D-glucosamine 6-phosphate  (cytosol)
   Genes: SARO_RS06005 or SARO_RS12150
   KEGG R00768

9. L-Citrulline:L-aspartate ligase (AMP-forming)
   ATP + L-Citrulline + L-Aspartate => Adenosine 5'-monophosphate + Diphosphate + N-(L-Arginino)succinate  (cytosol)
   Genes: SARO_RS05970
   KEGG R01954

10. 2-(Nomega-L-arginino)succinate arginine-lyase (fumarate-forming)
   N-(L-Arginino)succinate => Fumarate + L-Arginine  (cytosol)
   Genes: SARO_RS13590
   KEGG R01086

Genes: SARO_RS16125, SARO_RS16130, SARO_RS01055, SARO_RS06365, SARO_RS05525, SARO_RS13155, SARO_RS02235, SARO_RS02050, SARO_RS08430, SARO_RS02730, SARO_RS11710, SARO_RS16455, SARO_RS06005, SARO_RS12150, SARO_RS13590, SARO_RS05970